# Metabolic pathways - Rhizobium ruizarguesonis (part 9 of 10)
KEGG pathway rrg01100
Organism: Rhizobium ruizarguesonis (Prokaryotes > Bacteria > Alphaproteobacteria > Rhizobium)
Projected from a reference pathway through KEGG orthologs, so not all of it need apply to this organism.

Further reactions:
  Formaldehyde <=> Formate. Formaldehyde + NAD+ + H2O <=> Formate + NADH + H+ (R00604, EC 1.2.1.46). Catalysed by glutathione-independent formaldehyde dehydrogenase: fdhA (J3P73_33625).
  Formaldehyde <=> S-(Hydroxymethyl)glutathione. Glutathione + Formaldehyde <=> S-(Hydroxymethyl)glutathione (R06982, EC 4.4.1.22). Catalysed by S-(hydroxymethyl)glutathione synthase: gfa (J3P73_26630).
  S-(Hydroxymethyl)glutathione <=> S-Formylglutathione. S-(Hydroxymethyl)glutathione + NAD+ <=> S-Formylglutathione + NADH + H+ (R06983, EC 1.1.1.284). Catalysed by S-(hydroxymethyl)glutathione dehydrogenase / alcohol dehydrogenase: J3P73_12990, J3P73_26620.
  S-Formylglutathione <=> Formate. S-Formylglutathione + H2O <=> Formate + Glutathione (R00527, EC 3.1.2.12). Catalysed by S-formylglutathione hydrolase: fghA (J3P73_26625).
  Methylamine <=> N-Methyl-L-glutamate. Methylamine + L-Glutamate <=> Ammonia + N-Methyl-L-glutamate (R01586, EC 2.1.1.21). Catalysed by methylamine---glutamate N-methyltransferase subunit A: J3P73_30935; methylamine---glutamate N-methyltransferase subunit B: J3P73_30930; methylamine---glutamate N-methyltransferase subunit C: J3P73_30925.
  N-Methyl-L-glutamate <=> Formaldehyde. N-Methyl-L-glutamate + Acceptor + H2O <=> L-Glutamate + Formaldehyde + Reduced acceptor (R00609, EC 1.5.99.5). Catalysed by methylglutamate dehydrogenase subunit A: J3P73_30950; methylglutamate dehydrogenase subunit B: J3P73_30955; methylglutamate dehydrogenase subunit C: J3P73_30960; methylglutamate dehydrogenase subunit D: J3P73_30965.
  Trimethylamine <=> Trimethylamine N-oxide. Trimethylamine + NADPH + H+ + Oxygen <=> Trimethylamine N-oxide + NADP+ + H2O (R05623, EC 1.14.13.148). Catalysed by trimethylamine monooxygenase: J3P73_30890.
  D-Galacturonate <=> D-Galactaro-1,5-lactone. D-Galacturonate + NAD+ <=> D-Galactaro-1,5-lactone + NADH + H+ (R10841, EC 1.1.1.203). Catalysed by uronate dehydrogenase: J3P73_27835.
  Molybdoenzyme molybdenum cofactor <=> Guanylyl molybdenum cofactor. Molybdoenzyme molybdenum cofactor + GTP <=> Guanylyl molybdenum cofactor + Diphosphate (R11581, EC 2.7.7.77). Catalysed by molybdenum cofactor guanylyltransferase: mobA (J3P73_13920).
  Molybdoenzyme molybdenum cofactor <=> Cytidylyl molybdenum cofactor. Molybdoenzyme molybdenum cofactor + CTP <=> Cytidylyl molybdenum cofactor + Diphosphate (R11582, EC 2.7.7.76). Catalysed by molybdenum cofactor cytidylyltransferase: J3P73_25905, J3P73_36765.
  Dopamine <=> 3,4-Dihydroxyphenylacetaldehyde. Dopamine + H2O + Oxygen <=> 3,4-Dihydroxyphenylacetaldehyde + Ammonia + Hydrogen peroxide (R04300, EC 1.4.3.21, 1.4.3.4). Catalysed by monoamine oxidase: J3P73_24900, J3P73_30835; primary-amine oxidase: J3P73_15560.
  3-Methoxytyramine <=> 3-Methoxy-4-hydroxyphenylacetaldehyde. 3-Methoxytyramine + H2O + Oxygen <=> 3-Methoxy-4-hydroxyphenylacetaldehyde + Hydrogen peroxide + Ammonia (R04890, EC 1.4.3.4). Catalysed by monoamine oxidase: J3P73_24900, J3P73_30835.
  5-Oxoproline <=> L-Glutamate. ATP + 5-Oxoproline + 2 H2O <=> ADP + Orthophosphate + L-Glutamate (R00251, EC 3.5.2.9). Catalysed by 5-oxoprolinase (ATP-hydrolysing) subunit A: J3P73_12550, J3P73_34010; 5-oxoprolinase (ATP-hydrolysing) subunit C: J3P73_12540, J3P73_34015.
  Propanoate <=> Propanoyl-CoA. ATP + Propanoate + CoA <=> AMP + Diphosphate + Propanoyl-CoA (R00925, EC 6.2.1.1, 6.2.1.17). Catalysed by acetyl-CoA synthetase: J3P73_22270, acs; propionyl-CoA synthetase: J3P73_24485.
  Propanoate <=> Propanoyl-CoA. Acetyl-CoA + Propanoate <=> Acetate + Propanoyl-CoA (R00928, EC 2.8.3.1). Catalysed by propionate CoA-transferase: J3P73_10180, J3P73_27725.
  Propanoate <=> Propanoyl phosphate. ATP + Propanoate <=> ADP + Propanoyl phosphate (R01353, EC 2.7.2.1). Catalysed by acetate kinase: J3P73_20375.
  D-Tagatose 6-phosphate <=> D-Fructose 6-phosphate (R11623, EC 5.1.3.40). Catalysed by D-tagatose 6-phosphate 4-epimerase: J3P73_03795, J3P73_26240.
  myo-Inositol 4-phosphate <=> myo-Inositol. myo-Inositol 4-phosphate + H2O <=> myo-Inositol + Orthophosphate (R01186, EC 3.1.3.25). Catalysed by myo-inositol-1(or 4)-monophosphatase: J3P73_05150, J3P73_20785, J3P73_32705, J3P73_32870.
  Glycerone <=> Glycerone phosphate. Phosphoenolpyruvate + Glycerone <=> Pyruvate + Glycerone phosphate (R01012, EC 2.7.1.121). Catalysed by phosphoenolpyruvate---glycerone phosphotransferase subunit DhaK: J3P73_09785, dhaK (J3P73_09795), dhaK (J3P73_14785), dhaK (J3P73_25330); phosphoenolpyruvate---glycerone phosphotransferase subunit DhaL: dhaL (J3P73_09790), dhaL (J3P73_09800), dhaL (J3P73_14760), dhaL (J3P73_25335); phosphoenolpyruvate---glycerone phosphotransferase subunit DhaM: J3P73_14765.
  4-Aminobutyraldehyde <=> 4-Aminobutanoate. 4-Aminobutyraldehyde + NADP+ + H2O <=> 4-Aminobutanoate + NADPH + H+ (R01986, EC 1.2.1.3). Catalysed by aldehyde dehydrogenase (NAD+): J3P73_14000, J3P73_27155.
  4-Aminobutyraldehyde <=> 4-Aminobutanoate. 4-Aminobutyraldehyde + NAD+ + H2O <=> 4-Aminobutanoate + NADH + H+ (R02549, EC 1.2.1.19, 1.2.1.3). Catalysed by aldehyde dehydrogenase (NAD+): J3P73_14000, J3P73_27155; aminobutyraldehyde dehydrogenase: J3P73_21680.
  N-Methylputrescine <=> 1-Methylpyrrolinium. N-Methylputrescine + Oxygen + H+ <=> 1-Methylpyrrolinium + Hydrogen peroxide + Ammonia (R04027, EC 1.4.3.21). Catalysed by primary-amine oxidase: J3P73_15560.
  Putrescine <=> 4-Aminobutyraldehyde. Putrescine + Pyruvate <=> 4-Aminobutyraldehyde + L-Alanine (R08714, EC 2.6.1.113). Catalysed by putrescine---pyruvate transaminase: J3P73_08260, J3P73_20090.
  L-Noradrenaline <=> 3,4-Dihydroxymandelaldehyde. L-Noradrenaline + H2O + Oxygen <=> 3,4-Dihydroxymandelaldehyde + Ammonia + Hydrogen peroxide (R02532, EC 1.4.3.4). Catalysed by monoamine oxidase: J3P73_24900, J3P73_30835.
  3,4-Dihydroxymandelaldehyde <=> L-Adrenaline. L-Adrenaline + H2O + Oxygen <=> 3,4-Dihydroxymandelaldehyde + Methylamine + Hydrogen peroxide (R02919, EC 1.4.3.4). Catalysed by monoamine oxidase: J3P73_24900, J3P73_30835.
  L-Metanephrine <=> 3-Methoxy-4-hydroxyphenylglycolaldehyde. L-Metanephrine + H2O + Oxygen <=> 3-Methoxy-4-hydroxyphenylglycolaldehyde + Hydrogen peroxide + Methylamine (R04894, EC 1.4.3.4). Catalysed by monoamine oxidase: J3P73_24900, J3P73_30835.
  3,4-Dihydroxymandelaldehyde <=> 3,4-Dihydroxyphenylethyleneglycol. 3,4-Dihydroxyphenylethyleneglycol + NAD+ <=> 3,4-Dihydroxymandelaldehyde + NADH + H+ (R04880, EC 1.1.1.1). Catalysed by alcohol dehydrogenase: J3P73_07520, J3P73_14350, J3P73_17090; S-(hydroxymethyl)glutathione dehydrogenase / alcohol dehydrogenase: J3P73_12990, J3P73_26620; alcohol dehydrogenase, propanol-preferring: adhP.
  L-Normetanephrine <=> 3-Methoxy-4-hydroxyphenylglycolaldehyde. L-Normetanephrine + H2O + Oxygen <=> 3-Methoxy-4-hydroxyphenylglycolaldehyde + Ammonia + Hydrogen peroxide (R04893, EC 1.4.3.4). Catalysed by monoamine oxidase: J3P73_24900, J3P73_30835.
  Creatinine <=> Creatine. Creatinine + H2O <=> Creatine (R01884, EC 3.5.2.10). Catalysed by creatinine amidohydrolase: J3P73_21455, J3P73_25880, J3P73_29455.
  Creatinine <=> N-Methylhydantoin. Creatinine + H2O <=> N-Methylhydantoin + Ammonia (R02922, EC 3.5.4.21). Catalysed by cytosine/creatinine deaminase: J3P73_25855, J3P73_31155, J3P73_32240, J3P73_32935.
  L-Glutamate 5-semialdehyde <=> L-Glutamate. L-Glutamate 5-semialdehyde + NAD+ + H2O <=> L-Glutamate + NADH + H+ (R00245, EC 1.2.1.88). Catalysed by RHH-type transcriptional regulator, proline utilization regulon repressor / proline dehydrogenase / delta 1-pyrroline-5-carboxylate dehydrogenase: putA.
  3'-Phosphoadenylyl sulfate <=> Adenylyl sulfate. 3'-Phosphoadenylyl sulfate + H2O <=> Adenylyl sulfate + Orthophosphate (R00508, EC 3.1.3.7). Catalysed by 3'(2'), 5'-bisphosphate nucleotidase: cysQ (J3P73_19350).
  Parapyruvate <=> Pyruvate. Parapyruvate <=> 2 Pyruvate (R00008, EC 4.1.3.17). Catalysed by 4-hydroxy-4-methyl-2-oxoglutarate aldolase: J3P73_33970.
  Galactitol <=> D-Tagatose. Galactitol + NAD+ <=> D-Tagatose + NADH + H+ (R02928, EC 1.1.1.16). Catalysed by galactitol 2-dehydrogenase / sorbitol dehydrogenase: J3P73_03830.
  D-Tagatose <=> D-Tagatose 6-phosphate. ATP + D-Tagatose <=> ADP + D-Tagatose 6-phosphate (R02927, EC 2.7.1.101). Catalysed by tagatose kinase: J3P73_03790.
  D-Galactose <=> D-Galactono-1,4-lactone. D-Galactose + NAD+ <=> D-Galactono-1,4-lactone + NADH + H+ (R01094, EC 1.1.1.48). Catalysed by D-galactose 1-dehydrogenase: J3P73_08825; galactose dehydrogenase: J3P73_05235.
  D-Galactose <=> D-Galactono-1,4-lactone. D-Galactose + NADP+ <=> D-Galactono-1,4-lactone + NADPH + H+ (R01097, EC 1.1.1.120, 1.1.1.48). Catalysed by D-galactose 1-dehydrogenase: J3P73_08825; galactose dehydrogenase: J3P73_05235.
  D-Galactose <=> D-Tagatose (R13545, EC 5.3.1.4). Catalysed by L-arabinose isomerase: J3P73_32490.
  Arabinan <=> L-Arabinose. Arabinan + H2O <=> Arabinan + L-Arabinose (R01762, EC 3.2.1.55). Catalysed by alpha-L-arabinofuranosidase: J3P73_29655.
  Lactose <=> alpha-D-Glucose + D-Galactose. Lactose + H2O <=> alpha-D-Glucose + D-Galactose (R01678, EC 3.2.1.23). Catalysed by beta-galactosidase: J3P73_19610, J3P73_21975.
  Raffinose <=> Sucrose. Raffinose + H2O <=> D-Galactose + Sucrose (R01103, EC 3.2.1.22). Catalysed by alpha-galactosidase: J3P73_26205, J3P73_29340, J3P73_29365.
  Raffinose <=> Melibiose. Raffinose + H2O <=> Melibiose + D-Fructose (R02410, EC 3.2.1.26). Catalysed by beta-fructofuranosidase: J3P73_25530, J3P73_26850.
  Melibiose <=> D-Glucose. Melibiose + H2O <=> D-Galactose + D-Glucose (R01101, EC 3.2.1.22). Catalysed by alpha-galactosidase: J3P73_26205, J3P73_29340, J3P73_29365.
  Stachyose <=> D-Gal alpha 1->6D-Gal alpha 1->6D-Glucose. Stachyose + H2O <=> D-Gal alpha 1->6D-Gal alpha 1->6D-Glucose + D-Fructose (R03635, EC 3.2.1.26). Catalysed by beta-fructofuranosidase: J3P73_25530, J3P73_26850.
  D-Gal alpha 1->6D-Gal alpha 1->6D-Glucose <=> D-Galactose. D-Gal alpha 1->6D-Gal alpha 1->6D-Glucose + H2O <=> D-Galactose + Melibiose (R05549, EC 3.2.1.22). Catalysed by alpha-galactosidase: J3P73_26205, J3P73_29340, J3P73_29365.
  Raffinose <=> Stachyose. Stachyose + H2O <=> Raffinose + D-Galactose (R03634, EC 3.2.1.22). Catalysed by alpha-galactosidase: J3P73_26205, J3P73_29340, J3P73_29365.
  sn-Glycerol 3-phosphate <=> Glycerone phosphate. sn-Glycerol 3-phosphate + NAD+ <=> Glycerone phosphate + NADH + H+ (R00842, EC 1.1.1.94). Catalysed by glycerol-3-phosphate dehydrogenase (NAD(P)+): J3P73_23210.
  sn-Glycerol 3-phosphate <=> Glycerone phosphate. sn-Glycerol 3-phosphate + NADP+ <=> Glycerone phosphate + NADPH + H+ (R00844, EC 1.1.1.94). Catalysed by glycerol-3-phosphate dehydrogenase (NAD(P)+): J3P73_23210.
  sn-Glycerol 3-phosphate <=> Glycerol. ATP + Glycerol <=> ADP + sn-Glycerol 3-phosphate (R00847, EC 2.7.1.30). Catalysed by glycerol kinase: J3P73_13860, glpK (J3P73_18385), glpK (J3P73_33240).
  sn-Glycerol 3-phosphate <=> Glycerone phosphate. sn-Glycerol 3-phosphate + FAD <=> Glycerone phosphate + FADH2 (R00848, EC 1.1.5.3). Catalysed by glycerol-3-phosphate dehydrogenase: J3P73_24945, glpD (J3P73_33275).
  sn-Glycerol 3-phosphate <=> 1-Acyl-sn-glycerol 3-phosphate. Acyl phosphate + sn-Glycerol 3-phosphate <=> 1-Acyl-sn-glycerol 3-phosphate + Orthophosphate (R12241, EC 2.3.1.275). Catalysed by acyl phosphate:glycerol-3-phosphate acyltransferase: plsY (J3P73_09725).
  1,2-Diacyl-sn-glycerol <=> Phosphatidate. ATP + 1,2-Diacyl-sn-glycerol <=> ADP + Phosphatidate (R02240, EC 2.7.1.107). Catalysed by diacylglycerol kinase (ATP): J3P73_14175.
  N-Acetyl-D-glucosamine 6-phosphate <=> D-Glucosamine 6-phosphate. N-Acetyl-D-glucosamine 6-phosphate + H2O <=> D-Glucosamine 6-phosphate + Acetate (R02059, EC 3.5.1.25). Catalysed by N-acetylglucosamine-6-phosphate deacetylase: nagA (J3P73_23765).
  1-Aminocyclopropane-1-carboxylate <=> 2-Oxobutanoate. 1-Aminocyclopropane-1-carboxylate + H2O <=> 2-Oxobutanoate + Ammonia (R00997, EC 3.5.99.7). Catalysed by 1-aminocyclopropane-1-carboxylate deaminase: J3P73_37190.
  Lactosylceramide <=> Globotriaosylceramide. H2O + Globotriaosylceramide <=> D-Galactose + Lactosylceramide (R05961, EC 3.2.1.22). Catalysed by alpha-galactosidase: J3P73_26205, J3P73_29340, J3P73_29365.
  Globotriaosylceramide <=> Globoside. H2O + Globoside <=> N-Acetyl-D-galactosamine + Globotriaosylceramide (R05963, EC 3.2.1.52). Catalysed by hexosaminidase: J3P73_21840, J3P73_30710.
  GM3 <=> GM2. GM2 + H2O <=> GM3 + N-Acetyl-D-galactosamine (R06004, EC 3.2.1.52). Catalysed by hexosaminidase: J3P73_21840, J3P73_30710.
  5-Dehydro-4-deoxy-D-glucuronate <=> (4S)-4,6-Dihydroxy-2,5-dioxohexanoate (R04383, EC 5.3.1.17). Catalysed by 4-deoxy-L-threo-5-hexosulose-uronate ketol-isomerase: kduI (J3P73_30795).
  4-Deoxy-L-threo-hex-4-enopyranuronate <=> 5-Dehydro-4-deoxy-D-glucuronate (R13196, EC 4.2.99.25). Catalysed by unsaturated pyranuronate lyase: J3P73_30080.
  Phosphatidylethanolamine <=> Phosphatidate. Phosphatidylethanolamine + H2O <=> Ethanolamine + Phosphatidate (R02051, EC 3.1.4.4). Catalysed by phospholipase D1/2: J3P73_27680.
  Ethanolamine <=> Acetaldehyde. Ethanolamine <=> Acetaldehyde + Ammonia (R00749, EC 4.3.1.7). Catalysed by ethanolamine ammonia-lyase large subunit: J3P73_22595; ethanolamine ammonia-lyase small subunit: eutC (J3P73_22600).
  CDP-diacylglycerol <=> Phosphatidylglycerophosphate. CDP-diacylglycerol + sn-Glycerol 3-phosphate <=> CMP + Phosphatidylglycerophosphate (R01801, EC 2.7.8.5). Catalysed by CDP-diacylglycerol---glycerol-3-phosphate 3-phosphatidyltransferase: pgsA (J3P73_08890).
  CDP-diacylglycerol + Phosphatidylglycerol <=> Cardiolipin. Phosphatidylglycerol + CDP-diacylglycerol <=> Cardiolipin + CMP (R02030, EC 2.7.8.41). Catalysed by cardiolipin synthase (CMP-forming): pgsA.
  Cardiolipin <=> Phosphatidylglycerol. 2 Phosphatidylglycerol <=> Cardiolipin + Glycerol (R07390, EC 2.7.8.-). Catalysed by cardiolipin synthase A/B: J3P73_29770.
  D-Glucose 6-phosphate <=> D-Glucose. ATP + D-Glucose <=> ADP + D-Glucose 6-phosphate (R00299, EC 2.7.1.2). Catalysed by glucokinase: J3P73_01155; glucokinase: J3P73_24665.
  D-Glucose 6-phosphate <=> D-Fructose 6-phosphate (R00771, EC 5.3.1.9). Catalysed by glucose-6-phosphate isomerase: pgi.
  D-Ornithine <=> 5-Amino-2-oxopentanoic acid. D-Ornithine + 2-Oxo acid <=> 5-Amino-2-oxopentanoic acid + D-Amino acid (R02459, EC 2.6.1.21). Catalysed by D-alanine transaminase: J3P73_11665.
  Lactosylceramide <=> Glucosylceramide. Lactosylceramide + H2O <=> Glucosylceramide + D-Galactose (R03355, EC 3.2.1.23). Catalysed by beta-galactosidase: J3P73_19610, J3P73_21975.
  Lactosylceramide sulfate <=> Gangliotriaosylceramide-II3 sulfate. Gangliotriaosylceramide-II3 sulfate + H2O <=> Lactosylceramide sulfate + N-Acetyl-D-galactosamine (R12963, EC 3.2.1.52). Catalysed by hexosaminidase: J3P73_21840, J3P73_30710.
  Glutathione <=> Cys-Gly. Glutathione + H2O <=> Cys-Gly + L-Glutamate (R00494, EC 3.4.19.13). Catalysed by gamma-glutamyltranspeptidase / glutathione hydrolase: ggt (J3P73_20935), J3P73_23645, ggt (J3P73_25645).
  Cys-Gly <=> Glycine + L-Cysteine. Cys-Gly + H2O <=> L-Cysteine + Glycine (R00899, EC 3.4.11.1, 3.4.11.2). Catalysed by leucyl aminopeptidase: J3P73_01375, J3P73_08810; aminopeptidase N: pepN (J3P73_08145).
  Glutathione <=> (5-L-Glutamyl)-L-amino acid. Glutathione + L-Amino acid <=> Cys-Gly + (5-L-Glutamyl)-L-amino acid (R01262, EC 2.3.2.2). Catalysed by gamma-glutamyltranspeptidase / glutathione hydrolase: ggt, J3P73_23645.
  Glutathione <=> R-S-Glutathione. RX + Glutathione <=> Halide + R-S-Glutathione (R03522, EC 2.5.1.18). Catalysed by glutathione S-transferase: J3P73_01715, J3P73_01890, J3P73_02035, J3P73_02830, J3P73_06265, J3P73_07220, J3P73_07240, gstA (J3P73_07580), J3P73_08035, J3P73_08135, J3P73_08910, J3P73_13430, J3P73_14070, J3P73_15335, J3P73_23890, J3P73_28845, J3P73_29725, J3P73_30445, J3P73_33460.
  R-S-Glutathione <=> R-S-Cysteinylglycine. R-S-Glutathione + H2O <=> R-S-Cysteinylglycine + L-Glutamate (R03916, EC 2.3.2.2). Catalysed by gamma-glutamyltranspeptidase / glutathione hydrolase: ggt, J3P73_23645.
  R-S-Cysteinylglycine <=> S-Substituted L-cysteine. R-S-Cysteinylglycine + H2O <=> S-Substituted L-cysteine + Glycine (R04951, EC 3.4.11.1, 3.4.11.2). Catalysed by leucyl aminopeptidase: J3P73_01375, J3P73_08810; aminopeptidase N: pepN.
  Glutathione disulfide <=> Glutathione. 2 Glutathione + NADP+ <=> Glutathione disulfide + NADPH + H+ (R00115, EC 1.8.1.7). Catalysed by glutathione reductase (NADPH): gor (J3P73_13710).
  Glutathione <=> 5-Oxoproline + Cys-Gly. Glutathione <=> Cys-Gly + 5-Oxoproline (R11861, EC 4.3.2.7). Catalysed by glutathione-specific gamma-glutamylcyclotransferase: J3P73_22445, J3P73_31775.
  Glutathione disulfide <=> Glutathione. Hydrogen peroxide + 2 Glutathione <=> Glutathione disulfide + 2 H2O (R00274, EC 1.11.1.9). Catalysed by glutathione peroxidase: J3P73_09500.
  Glutathione disulfide <=> Glutathione. 2 Glutathione + ROOH <=> Glutathione disulfide + H2O + ROH (R12578, EC 1.11.1.27). Catalysed by glutaredoxin/glutathione-dependent peroxiredoxin: J3P73_05840.
  L-Fucose <=> L-Fucono-1,5-lactone. L-Fucose + NAD+ <=> L-Fucono-1,5-lactone + NADH + H+ (R08926, EC 1.1.1.122). Catalysed by D-threo-aldose 1-dehydrogenase: J3P73_02970.
  (R)-2,3-Dihydroxypropane-1-sulfonate <=> (2R)-3-Sulfolactate. (R)-2,3-Dihydroxypropane-1-sulfonate + 2 NAD+ + H2O <=> (2R)-3-Sulfolactate + 2 NADH + 2 H+ (R09545, EC 1.1.1.308). Catalysed by sulfopropanediol 3-dehydrogenase: hisD (J3P73_36000).
  Nitroalkane <=> Nitrite. Ethylnitronate + Oxygen + Reduced FMN <=> Acetaldehyde + Nitrite + FMN + H2O (R00025, EC 1.13.12.16). Catalysed by nitronate monooxygenase: J3P73_03120.
  Peptide <=> L-Proline. Peptide + H2O <=> L-Proline + Peptide (R00135, EC 3.4.11.5). Catalysed by proline iminopeptidase: pip (J3P73_08650), pip (J3P73_12875), J3P73_33030.
  (R)-Malate <=> Pyruvate. (R)-Malate + NAD+ <=> Pyruvate + CO2 + NADH + H+ (R00215, EC 1.1.1.83). Catalysed by tartrate dehydrogenase/decarboxylase / D-malate dehydrogenase: J3P73_27150.
  4-Carboxy-4-hydroxy-2-oxoadipate <=> Oxaloacetate. 4-Carboxy-4-hydroxy-2-oxoadipate <=> Oxaloacetate + Pyruvate (R00350, EC 4.1.3.17). Catalysed by 4-hydroxy-4-methyl-2-oxoglutarate aldolase: J3P73_33970.
  4-Hydroxy-2-oxoglutarate <=> Glyoxylate. 4-Hydroxy-2-oxoglutarate <=> Pyruvate + Glyoxylate (R00470, EC 4.1.3.42). Catalysed by 2-dehydro-3-deoxyphosphogluconate aldolase / (4S)-4-hydroxy-2-oxoglutarate aldolase: J3P73_21530.
  Formamide <=> Ammonia. Formamide + H2O <=> Formate + Ammonia (R00524, EC 3.5.1.49). Catalysed by formamidase: J3P73_33540.
  Nitrile <=> Ammonia. Nitrile + 2 H2O <=> Carboxylate + Ammonia (R00540, EC 3.5.5.1). Catalysed by nitrilase: J3P73_03880, J3P73_35505.
  L-Asparagine <=> L-Aspartate. ATP + L-Aspartate + L-Glutamine + H2O <=> AMP + Diphosphate + L-Asparagine + L-Glutamate (R00578, EC 6.3.5.4). Catalysed by asparagine synthase (glutamine-hydrolysing): J3P73_35600.
  ITP <=> IMP. ITP + H2O <=> IMP + Diphosphate (R00720, EC 3.6.1.66). Catalysed by XTP/dITP diphosphohydrolase: rdgB; nucleoside triphosphate diphosphatase: mazG.
  ITP <=> IDP. ATP + IDP <=> ADP + ITP (R00722, EC 2.7.4.6). Catalysed by nucleoside-diphosphate kinase: ndk.
  Ethanol <=> Acetaldehyde. Ethanol + NADP+ <=> Acetaldehyde + NADPH + H+ (R00746, EC 1.1.1.2). Catalysed by alcohol dehydrogenase (NADP+): J3P73_16395.
  Ethanol <=> Acetaldehyde. Ethanol + NAD+ <=> Acetaldehyde + NADH + H+ (R00754, EC 1.1.1.1). Catalysed by alcohol dehydrogenase: J3P73_07520, J3P73_14350, J3P73_17090; S-(hydroxymethyl)glutathione dehydrogenase / alcohol dehydrogenase: J3P73_12990, J3P73_26620; alcohol dehydrogenase, propanol-preferring: adhP.
  Mannitol <=> D-Fructose. Mannitol + NAD+ <=> D-Fructose + NADH + H+ (R00868, EC 1.1.1.67). Catalysed by mannitol 2-dehydrogenase: J3P73_21800.
  D-Sorbitol <=> D-Fructose. D-Sorbitol + NAD+ <=> D-Fructose + NADH + H+ (R00875, EC 1.1.1.14, 1.1.1.-). Catalysed by L-iditol 2-dehydrogenase: J3P73_03835; galactitol 2-dehydrogenase / sorbitol dehydrogenase: J3P73_03830.
  D-Ribose <=> D-Ribose 5-phosphate. ATP + D-Ribose <=> ADP + D-Ribose 5-phosphate (R01051, EC 2.7.1.15). Catalysed by ribokinase: J3P73_02440, rbsK (J3P73_14010), J3P73_32865.
  ADP-ribose <=> D-Ribose 5-phosphate. ADP-ribose + H2O <=> AMP + D-Ribose 5-phosphate (R01054, EC 3.6.1.13, 3.6.1.-). Catalysed by ADP-ribose diphosphatase: J3P73_02365.
  O-Acetyl-L-homoserine <=> L-Homocysteine. O-Acetyl-L-homoserine + Hydrogen sulfide <=> L-Homocysteine + Acetate (R01287, EC 2.5.1.49). Catalysed by O-acetylhomoserine (thiol)-lyase: J3P73_09410, J3P73_34770.
  Acyl-[acyl-carrier protein] <=> trans-2,3-Dehydroacyl-[acyl-carrier protein]. Acyl-[acyl-carrier protein] + NADP+ <=> trans-2,3-Dehydroacyl-[acyl-carrier protein] + NADPH + H+ (R01404, EC 1.3.1.10). Catalysed by enoyl-[acyl-carrier protein] reductase I: fabI.
  5-Methylcytosine <=> Thymine. 5-Methylcytosine + H2O <=> Thymine + Ammonia (R01411, EC 3.5.4.1). Catalysed by cytosine/creatinine deaminase: J3P73_25855, J3P73_31155, J3P73_32240, J3P73_32935.
  1,4-beta-D-Xylan <=> D-Xylose. D-Xylose + 1,4-beta-D-Xylan <=> 1,4-beta-D-Xylan + H2O (R01433, EC 3.2.1.37). Catalysed by xylan 1,4-beta-xylosidase: J3P73_14225, J3P73_22865.
  D-Xylonate <=> 2-Dehydro-3-deoxy-D-xylonate. D-Xylonate <=> 2-Dehydro-3-deoxy-D-xylonate + H2O (R02429, EC 4.2.1.82). Catalysed by xylonate dehydratase: J3P73_19460.
  D-Xylose <=> D-Xylulose (R01432, EC 5.3.1.5). Catalysed by xylose isomerase: xylA.
  Cob(I)alamin <=> Cobamide coenzyme. ATP + Cob(I)alamin <=> Triphosphate + Cobamide coenzyme (R01492, EC 2.5.1.17). Catalysed by cob(I)alamin adenosyltransferase: J3P73_22360; cob(I)alamin adenosyltransferase: cobO.
  Deoxycytidine <=> dCMP. dCMP + H2O <=> Deoxycytidine + Orthophosphate (R01664, EC 3.1.3.5, 3.1.3.89). Catalysed by 5'/3'-nucleotidase: surE; 5'-nucleotidase: J3P73_08570; 5'-nucleotidase / UDP-sugar diphosphatase: J3P73_21060.
  Pyridoxal <=> Pyridoxine. Pyridoxine + NADP+ <=> Pyridoxal + NADPH + H+ (R01708, EC 1.1.1.65). Catalysed by pyridoxine 4-dehydrogenase: J3P73_02680, J3P73_34140.
  Pyridoxal <=> Pyridoxamine. Pyridoxamine + H2O + Oxygen <=> Pyridoxal + Ammonia + Hydrogen peroxide (R01710, EC 1.4.3.5). Catalysed by pyridoxamine 5'-phosphate oxidase: pdxH, J3P73_06675.
  Pyridoxal <=> Pyridoxine. Pyridoxine + Oxygen <=> Pyridoxal + Hydrogen peroxide (R01711, EC 1.4.3.5). Catalysed by pyridoxamine 5'-phosphate oxidase: pdxH, J3P73_06675.
  (R)-S-Lactoylglutathione <=> (R)-Lactate. (R)-S-Lactoylglutathione + H2O <=> Glutathione + (R)-Lactate (R01736, EC 3.1.2.6). Catalysed by hydroxyacylglutathione hydrolase: J3P73_17815, gloB (J3P73_22475).
  O-Acetyl-L-homoserine <=> L-Homoserine. Acetyl-CoA + L-Homoserine <=> CoA + O-Acetyl-L-homoserine (R01776, EC 2.3.1.31). Catalysed by homoserine O-succinyltransferase/O-acetyltransferase: J3P73_23785.
  Quinate <=> 3-Dehydroquinate. Quinate + PQQ <=> PQQH2 + 3-Dehydroquinate (R01873, EC 1.1.5.8). Catalysed by quinate dehydrogenase (quinone): J3P73_19765.
  D-Glucosamine <=> D-Glucosamine 6-phosphate. ATP + D-Glucosamine <=> ADP + D-Glucosamine 6-phosphate (R01961, EC 2.7.1.8). Catalysed by glucosamine kinase: J3P73_17170, J3P73_35180.
  O-Acetyl-L-homoserine <=> L-Homocysteine. O-Acetyl-L-homoserine + Thiosulfate + Thioredoxin + H+ <=> L-Homocysteine + Sulfite + Thioredoxin disulfide + Acetate (R02026). Catalysed by O-acetylhomoserine (thiol)-lyase: J3P73_09410, J3P73_34770.
  Imidazole-4-acetaldehyde <=> Imidazole-4-acetate. Imidazole-4-acetaldehyde + NAD+ + H2O <=> Imidazole-4-acetate + NADH + H+ (R04065, EC 1.2.1.3). Catalysed by aldehyde dehydrogenase (NAD+): J3P73_14000, J3P73_27155.
  N-Methylhistamine <=> Methylimidazole acetaldehyde. N-Methylhistamine + H2O + Oxygen <=> Methylimidazole acetaldehyde + Ammonia + Hydrogen peroxide (R04674, EC 1.4.3.4). Catalysed by monoamine oxidase: J3P73_24900, J3P73_30835.
  Mannitol <=> D-Mannitol 1-phosphate. D-Mannitol 1-phosphate + H2O <=> Mannitol + Orthophosphate (R02167, EC 3.1.3.22). Catalysed by mannitol-1-/sugar-/sorbitol-6-phosphatase: J3P73_09215, J3P73_10560.
  Nicotinamide-beta-riboside <=> Nicotinamide. Nicotinamide-beta-riboside + Orthophosphate <=> Nicotinamide + alpha-D-Ribose 1-phosphate (R02294, EC 2.4.2.1). Catalysed by purine-nucleoside phosphorylase: J3P73_01270.
  Nicotinamide-beta-riboside <=> Nicotinamide D-ribonucleotide. Nicotinamide D-ribonucleotide + H2O <=> Nicotinamide-beta-riboside + Orthophosphate (R02323, EC 3.1.3.5). Catalysed by 5'/3'-nucleotidase: surE; 5'-nucleotidase / UDP-sugar diphosphatase: J3P73_21060.
  Nicotinamide D-ribonucleotide <=> NAD+. NAD+ + H2O <=> AMP + Nicotinamide D-ribonucleotide (R00103, EC 3.6.1.22, 3.6.1.9). Catalysed by NAD+ diphosphatase: nudC; nucleoside triphosphate diphosphatase: mazG.
  Nicotinamide D-ribonucleotide <=> NAD+. ATP + Nicotinamide D-ribonucleotide <=> Diphosphate + NAD+ (R00137, EC 2.7.7.18). Catalysed by nicotinate-nucleotide adenylyltransferase: J3P73_24250.
  Nicotinamide D-ribonucleotide <=> Nicotinate D-ribonucleotide. Nicotinamide D-ribonucleotide + H2O <=> Nicotinate D-ribonucleotide + Ammonia (R02322, EC 3.5.1.42). Catalysed by nicotinamide-nucleotide amidase: J3P73_11570.
  L-Rhamnose <=> L-Rhamnulose (R02437, EC 5.3.1.14). Catalysed by L-rhamnose isomerase / sugar isomerase: rhaI (J3P73_30230).
  Deoxycytidine <=> Deoxyuridine. Deoxycytidine + H2O <=> Deoxyuridine + Ammonia (R02485, EC 3.5.4.5). Catalysed by cytidine deaminase: J3P73_01265.
  Deoxyuridine <=> dUMP. ATP + Deoxyuridine <=> ADP + dUMP (R02099, EC 2.7.1.21). Catalysed by thymidine kinase: J3P73_18210.
  Deoxyuridine <=> dUMP. dUMP + H2O <=> Deoxyuridine + Orthophosphate (R02102, EC 3.1.3.5, 3.1.3.89). Catalysed by 5'/3'-nucleotidase: surE; 5'-nucleotidase: J3P73_08570; 5'-nucleotidase / UDP-sugar diphosphatase: J3P73_21060.
  Deoxyuridine <=> Uracil. Deoxyuridine + Orthophosphate <=> Uracil + 2-Deoxy-D-ribose 1-phosphate (R02484, EC 2.4.2.4, 2.4.2.1). Catalysed by thymidine phosphorylase: deoA; purine-nucleoside phosphorylase: J3P73_01270.
  (R)-Lactaldehyde <=> Methylglyoxal. (R)-Lactaldehyde + NAD+ <=> Methylglyoxal + NADH + H+ (R02527, EC 1.1.1.79). Catalysed by glyoxylate/hydroxypyruvate reductase: J3P73_01200, J3P73_27165.
  (R)-S-Lactoylglutathione <=> Methylglyoxal. (R)-S-Lactoylglutathione <=> Glutathione + Methylglyoxal (R02530, EC 4.4.1.5). Catalysed by lactoylglutathione lyase: J3P73_02895, gloA (J3P73_11195), J3P73_21545.
  beta-D-Fructose 6-phosphate <=> alpha-D-Glucose 6-phosphate. alpha-D-Glucose 6-phosphate <=> beta-D-Fructose 6-phosphate (R02740, EC 5.3.1.9). Catalysed by glucose-6-phosphate isomerase: pgi.
  2-Deoxy-D-ribose 1-phosphate <=> 2-Deoxy-D-ribose 5-phosphate (R02749, EC 5.4.2.7). Catalysed by phosphopentomutase: J3P73_01300.
  2-Deoxy-D-ribose 5-phosphate <=> D-Glyceraldehyde 3-phosphate. 2-Deoxy-D-ribose 5-phosphate <=> D-Glyceraldehyde 3-phosphate + Acetaldehyde (R01066, EC 4.1.2.4). Catalysed by deoxyribose-phosphate aldolase: deoC (J3P73_01275), deoC (J3P73_13995).
  2-Deoxy-D-ribose 5-phosphate <=> Deoxyribose. 2-Deoxy-D-ribose 5-phosphate + ADP <=> Deoxyribose + ATP (R02750, EC 2.7.1.15). Catalysed by ribokinase: J3P73_02440, rbsK, J3P73_32865.
  3-Oxoacyl-[acyl-carrier protein] <=> (3R)-3-Hydroxyacyl-[acyl-carrier protein]. (3R)-3-Hydroxyacyl-[acyl-carrier protein] + NADP+ <=> 3-Oxoacyl-[acyl-carrier protein] + NADPH + H+ (R02767, EC 1.1.1.100). Catalysed by 3-oxoacyl-[acyl-carrier protein] reductase: J3P73_02725, fabG, J3P73_08205, J3P73_18125, J3P73_19495, J3P73_19875, J3P73_20795, J3P73_22755, J3P73_25080, J3P73_26500, J3P73_26750, J3P73_29705, J3P73_32915.
  (3R)-3-Hydroxyacyl-[acyl-carrier protein] <=> trans-2,3-Dehydroacyl-[acyl-carrier protein]. (3R)-3-Hydroxyacyl-[acyl-carrier protein] <=> trans-2,3-Dehydroacyl-[acyl-carrier protein] + H2O (R10208, EC 4.2.1.59). Catalysed by 3-hydroxyacyl-[acyl-carrier protein] dehydratase / trans-2-decenoyl-[acyl-carrier protein] isomerase: fabA; 3-hydroxyacyl-[acyl-carrier-protein] dehydratase: fabZ, J3P73_14365.
  UDP-N-acetylmuramoyl-L-alanine <=> UDP-N-acetylmuramoyl-L-alanyl-D-glutamate. ATP + UDP-N-acetylmuramoyl-L-alanine + D-Glutamate <=> ADP + Orthophosphate + UDP-N-acetylmuramoyl-L-alanyl-D-glutamate (R02783, EC 6.3.2.9). Catalysed by UDP-N-acetylmuramoylalanine--D-glutamate ligase: J3P73_16905.
  UDP-N-acetylmuramoyl-L-alanyl-gamma-D-glutamyl-L-lysine <=> UDPMurNAc(oyl-L-Ala-D-gamma-Glu-L-Lys-D-Ala-D-Ala). ATP + UDP-N-acetylmuramoyl-L-alanyl-gamma-D-glutamyl-L-lysine + D-Alanyl-D-alanine <=> ADP + Orthophosphate + UDPMurNAc(oyl-L-Ala-D-gamma-Glu-L-Lys-D-Ala-D-Ala) (R04573, EC 6.3.2.10). Catalysed by UDP-N-acetylmuramoyl-tripeptide--D-alanyl-D-alanine ligase: J3P73_16915.
